One subsystem of Genome-scale model of Yarrowia lipolytica (Halion1/dFBA-Y.lipo), a genome-scale metabolic model of Yarrowia lipolytica CLIB122: 10 reactions and 8 genes.

1. ATP phosphoribosyltransferase, EC 2.4.2.17
   ATP_C10H16N5O13P3 + PRPP_C5H8O14P3 -> diphosphate_H4O7P2 + 5-phosphoribosyl-ATP_C15H19N5O20P4  (cytoplasm)
   Genes: YALI0C05170g

2. phosphoribosyl-ATP pyrophosphatase, EC 3.6.1.31
   H2O_H2O + 5-phosphoribosyl-ATP_C15H19N5O20P4 -> H+_p+1 + diphosphate_H4O7P2 + 1-(5-phosphoribosyl)-5'-AMP_C15H23N5O14P2  (cytoplasm)
   Genes: YALI0A15950g

3. phosphoribosyl-AMP cyclohydrolase, EC 3.5.4.19
   H2O_H2O + 1-(5-phosphoribosyl)-5'-AMP_C15H23N5O14P2 -> 1-(5-phospho-D-ribosyl)-5-[(5-phospho-D-ribosylamino)methylideneamino]imidazole-4-carboxamide_C15H21N5O15P2  (cytoplasm)
   Genes: YALI0A15950g

4. 1-(5-phosphoribosyl)-5-[(5-phosphoribosylamino)methylideneamino)imidazole-4-carboxamide isomerase, EC 5.3.1.16
   1-(5-phospho-D-ribosyl)-5-[(5-phospho-D-ribosylamino)methylideneamino]imidazole-4-carboxamide_C15H21N5O15P2 -> 5-[(5-phospho-1-deoxy-D-ribulos-1-ylamino)methylideneamino]-1-(5-phospho-D-ribosyl)imidazole-4-carboxamide_C15H21N5O15P2  (cytoplasm)
   Genes: YALI0F05192g

5. Imidazole-glycerol-3-phosphate synthase, EC 2.4.2.-
   5-[(5-phospho-1-deoxy-D-ribulos-1-ylamino)methylideneamino]-1-(5-phospho-D-ribosyl)imidazole-4-carboxamide_C15H21N5O15P2 + L-glutamine_C5H10N2O3 -> H+_p+1 + L-glutamate_C5H9NO4 + AICAR_C9H13N4O8P + D-erythro-1-(imidazol-4-yl)glycerol 3-phosphate_C6H11N2O6P  (cytoplasm)
   Genes: YALI0C07128g

6. histidinol-phosphate transaminase, EC 2.6.1.9
   L-glutamate_C5H9NO4 + 3-(imidazol-4-yl)-2-oxopropyl dihydrogen phosphate_C6H7N2O5P -> 2-oxoglutarate_C5H6O5 + L-histidinol phosphate_C6H12N3O4P  (cytoplasm)
   Genes: YALI0E01254g

7. histidinol-phosphatase, EC 3.1.3.15
   H2O_H2O + L-histidinol phosphate_C6H12N3O4P -> phosphate_H3O4P + L-histidinol_C6H11N3O  (cytoplasm)
   Genes: YALI0E05049g

8. histidinol dehydrogenase, EC 1.1.1.23
   H2O_H2O + 2 NAD_C21H27N7O14P2 + L-histidinol_C6H11N3O -> 3 H+_p+1 + 2 NADH_C21H29N7O14P2 + L-histidine_C6H9N3O2  (cytoplasm)
   Genes: YALI0A15950g

9. hnRNP arginine N-methyltransferase, EC 2.1.1.-
   S-adenosyl-L-methionine_C15H22N6O5S + L-histidine_C6H9N3O2 -> H+_p+1 + S-adenosyl-L-homocysteine_C14H20N6O5S + N(pros)-methyl-L-histidine_C7H11N3O2  (cytoplasm)
   Genes: YALI0E18282g

10. imidazoleglycerol-phosphate dehydratase, EC 4.2.1.19
   D-erythro-1-(imidazol-4-yl)glycerol 3-phosphate_C6H11N2O6P -> H2O_H2O + 3-(imidazol-4-yl)-2-oxopropyl dihydrogen phosphate_C6H7N2O5P  (cytoplasm)
   Genes: YALI0E33957g

Subsystem: Histidine metabolism